AGORA 1.03 Aeromonas caviae Ae398: Reactions with no subsystem
Organism: Aeromonas caviae Ae398
17 reactions and 37 genes.

reaction | equation | compartment | EC | gene rule | PMID
ATPS4: ATP synthase (four protons for one ATP) | ADP [cytosol] + 4 H+ [extracellular space] + phosphate [cytosol] → ATP [cytosol] + H2O [cytosol] + 3 H+ [cytosol] | several | - | 878320.4.peg.28 and 878320.4.peg.29 and 878320.4.peg.30 and 878320.4.peg.31 and 878320.4.peg.32 and 878320.4.peg.33 and 878320.4.peg.34 and 878320.4.peg.35 | -
CYTBD: cytochrome oxidase bd (ubiquinol-8: 2 protons) | 2 H+ [cytosol] + 0.5 O2 [cytosol] + Ubiquinol-8 [cytosol] → H2O [cytosol] + 2 H+ [extracellular space] + Ubiquinone-8 [cytosol] | several | - | 878320.4.peg.3738 and 878320.4.peg.3739 and 878320.4.peg.3740 | -
FRDO: frdo | Reduced ferredoxin + NADP+ → Oxidized ferredoxin + H+ + NADPH | cytosol | 1.18.1.2 | g.3542.peg.3716 | -
HYD1: hydrogenase (ubiquinone-8: 2 protons) | Hydrogen [cytosol] + 2 H+ [cytosol] + Ubiquinone-8 [cytosol] → 2 H+ [extracellular space] + Ubiquinol-8 [cytosol] | several | - | (g.3542.peg.1883 and g.3542.peg.1304) or unknown genes and (g.3542.peg.3929 or g.3542.peg.1309) and unknown genes | -
NADH5: NADH dehydrogenase (ubiquinone-8 ) | H+ + NADH + Ubiquinone-8 → NAD+ + Ubiquinol-8 | cytosol | - | g.3542.peg.1785 | -
NADH6: NADH dehydrogenase (ubiquinone-8 & 3.5 protons) | 4.5 H+ [cytosol] + NADH [cytosol] + Ubiquinone-8 [cytosol] → 3.5 H+ [extracellular space] + NAD+ [cytosol] + Ubiquinol-8 [cytosol] | several | 1.6.5.3 | g.3542.peg.2708 and g.3542.peg.2447 and g.3542.peg.2289 and g.3542.peg.2107 and g.3542.peg.2076 and g.3542.peg.2528 and g.3542.peg.2531 and g.3542.peg.2274 and g.3542.peg.2347 and g.3542.peg.2381 and g.3542.peg.2076 and g.3542.peg.2108 and g.3542.peg.2976 and g.3542.peg.2816 | -
NTRIR5: Cytochrome c nitrite reductase | 6 Ferricytochrome c + 2 H2O + Ammonium ⇌ 6 Ferrocytochrome C + 8 H+ + Nitrite | cytosol | - | g.3542.peg.1117 | -
NTRIR2x: nitrite Reductase (NADH) | 5 H+ + 3 NADH + Nitrite → 2 H2O + 3 NAD+ + Ammonium | cytosol | 1.7.1.15, 1.7.1.4 | (878320.4.peg.3301 and 878320.4.peg.3302) or (878320.4.peg.3934 and 878320.4.peg.3935) | -
NTRIR2y: Nitrite reductase (NADP) | 5 H+ + 3 NADPH + Nitrite → 2 H2O + 3 NADP+ + Ammonium | cytosol | 1.7.1.4 | (878320.4.peg.3301 and 878320.4.peg.3302) or (878320.4.peg.3934 and 878320.4.peg.3935) | -
CYTBD2: cytochrome oxidase bd (menaquinol-8: 2 protons) | 2 H+ [cytosol] + Menaquinol 8 [cytosol] + 0.5 O2 [cytosol] → H2O [cytosol] + 2 H+ [extracellular space] + Menaquinone 8 [cytosol] | several | - | 878320.4.peg.3738 and 878320.4.peg.3739 and 878320.4.peg.3740 | -
HYD2: Hydrogenase (menaquinone8: 2 protons) | Hydrogen [cytosol] + 2 H+ [cytosol] + Menaquinone 8 [cytosol] → 2 H+ [extracellular space] + Menaquinol 8 [cytosol] | several | - | g.3542.peg.1304 and g.3542.peg.1883 | -
TMAORmq: Trimethylamine-N-oxide reductase (Menaquinol) | H+ [extracellular space] + Menaquinol 8 [cytosol] + Trimethylamine N-oxide [extracellular space] → H2O [extracellular space] + Menaquinone 8 [cytosol] + trimethylamine [extracellular space] | several | - | 878320.4.peg.3861 and 878320.4.peg.3862 | -
NADH10: NADH dehydrogenase (menaquinone-8 & 0 protons) | H+ + Menaquinone 8 + NADH → Menaquinol 8 + NAD+ | cytosol | - | g.3542.peg.1785 | -
biomass441 | 0.0030965 10-Formyltetrahydrofolate + 0.0030965 2-Demethylmenaquinone 8 + 0.0030965 5-Methyltetrahydrofolate + 0.0030965 acyl carrier protein + 0.025011 Peptidoglycan polymer (n subunits) + 0.0030965 Adenosylcobalamin + 0.42793 L-alanine + 0.0030965 S-Adenosyl-L-methionine + 0.2467 L-argininium(1+) + 0.20083 L-asparagine + 0.20083 L-aspartate(1-) + 40.1102 ATP + 0.0030965 calcium(2+) + 0.0030965 Chloride + 0.010648 cardiolipin (tetraoctadecanoyl, n-C18:0) + 0.010648 cardiolipin (14-methyl-hexadecanoyl, anteiso-C17) + 0.010648 cardiolipin (15-methyl-hexadecanoyl, iso-C17) + 0.0030965 CoA + 0.0030965 Co2+ + 0.025011 core oligosaccharide lipid A + 0.084104 CTP + 0.0030965 Cu2+ + 0.076146 L-cysteine + 0.012356 dATP + 0.019682 dCTP + 0.019682 dGTP + DNA replication + 0.012356 dTTP + 0.0030965 FAD + 0.0030965 Fe2+ + 0.0030965 Fe3+ + 0.21909 L-glutamine + 0.21909 L-glutamate(1-) + 0.50987 Glycine + 0.0030965 Reduced glutathione + 0.13541 GTP + 35.5403 H2O + 0.079264 L-histidine + 0.2418 L-isoleucine + 0.0030965 potassium + 0.37539 L-leucine + 0.28544 L-lysinium(1+) + 0.1278 L-methionine + 0.0030965 magnesium + 0.0030965 Mn2+ + 0.0030965 Menaquinone 8 + 0.0030965 NAD+ + 0.0030965 NADP+ + 0.010648 phosphatidylethanolamine (dioctadecanoyl, n-C18:0) + 0.010648 Phosphatidylethanolamine (14-methyl-hexadecanoyl, anteiso-C17) + 0.010648 Phosphatidylethanolamine (15-methyl-hexadecanoyl, iso-C17) + 0.010648 Phosphatidylglycerol (dioctadecanoyl, n-C18:0) + 0.010648 Phosphatidylglycerol (14-methyl-hexadecanoyl, anteiso-C17) + 0.010648 Phosphatidylglycerol (15-methyl-hexadecanoyl, iso-C17) + 0.15452 L-phenylalanine + 0.0030965 Protoheme + 0.18435 L-proline + Protein biosynthesis + 0.0030965 Putrescine + 0.0030965 Pyridoxal 5-phosphate + 0.0030965 Ubiquinone-8 + 0.0030965 Riboflavin + RNA transcription + 0.17946 L-serine + 0.0030965 Siroheme + 0.0030965 sulfate + 0.0030965 Spermidine + 0.0030965 5,6,7,8-Tetrahydrofolate + 0.0030965 Thiamine diphosphate + 0.21107 L-threonine + 0.047202 L-tryptophan + 0.12068 L-tyrosine + 0.025011 Undecaprenyl diphosphate + 0.090832 UTP + 0.35223 L-valine + 0.0030965 Zinc → 0.025011 Peptidoglycan polymer (n-1 subunits) + 40 ADP + 0.0030965 apoprotein + Produced biomass + 0.0030965 Cobinamide + 0.0030965 5,6-Dimethylbenzimidazole + 40 H+ + 39.9969 phosphate + 0.48459 Diphosphate | cytosol | - | - | -
HYD3: Hydrogenase (Demethylmenaquinone-8: 2 protons) | 2-Demethylmenaquinone 8 + Hydrogen → 2-Demethylmenaquinol 8 | cytosol | 1.18.99.1 | g.3542.peg.1304 and g.3542.peg.1883 | -
TMAORdmq: Trimethylamine-N-oxide reductase (2-demethylmenaquinone) | 2-Demethylmenaquinol 8 [cytosol] + H+ [extracellular space] + Trimethylamine N-oxide [extracellular space] → 2-Demethylmenaquinone 8 [cytosol] + H2O [extracellular space] + trimethylamine [extracellular space] | several | - | 878320.4.peg.3861 and 878320.4.peg.3862 | -
NADH9: NADH dehydrogenase (demethylmenaquinone-8 & 0 protons) | 2-Demethylmenaquinone 8 + H+ + NADH → 2-Demethylmenaquinol 8 + NAD+ | cytosol | - | g.3542.peg.1785 | -

Genes: 878320.4.peg.28, 878320.4.peg.29, 878320.4.peg.30, 878320.4.peg.31, 878320.4.peg.32, 878320.4.peg.33, 878320.4.peg.34, 878320.4.peg.35, 878320.4.peg.3738, 878320.4.peg.3739, 878320.4.peg.3740, g.3542.peg.3716, g.3542.peg.1883, g.3542.peg.1304, g.3542.peg.3929, g.3542.peg.1309, g.3542.peg.1785, g.3542.peg.2708, g.3542.peg.2447, g.3542.peg.2289, g.3542.peg.2107, g.3542.peg.2076, g.3542.peg.2528, g.3542.peg.2531, g.3542.peg.2274, g.3542.peg.2347, g.3542.peg.2381, g.3542.peg.2108, g.3542.peg.2976, g.3542.peg.2816, 878320.4.peg.3301, 878320.4.peg.3302, 878320.4.peg.3934, 878320.4.peg.3935, g.3542.peg.1117, 878320.4.peg.3861, 878320.4.peg.3862